Exchange and demand reactions in Eubacterium sp. CAG:786
Subsystem of 1262893.0 (lanl/friendlyNets), a genome-scale metabolic model of Eubacterium sp. CAG:786. It holds 85 reactions.

Boundary reactions, extracellular space, both ways: L-methionine R-oxide; Pb; L-alanylglycine; ala-L-Thr-L; ala-L-glu-L; Salicin; L-Proline; Na+; Cd2+; GLUM; D-Fructose; Glycerol-3-phosphate; L-Glutamate; Urea; Cu2+; L-Leucine; D-Mannitol; H+; chromate; Cys-Gly; NH3; Maltose; K+; Nicotinamide ribonucleotide; Gly-Met; Phosphate; L-Methionine; Zn2+; ala-L-asp-L; Sucrose; Dulcose; Gly-Phe; Spermidine; D-Methionine; N-Acetyl-D-glucosamine; Gly-Cys; Ursin; Putrescine; Gly-Gln; Riboflavin; Sorbitol; D-Mannose; Fe2+; Gly-Tyr; Sulfate; Co2+; L-Methionine S-oxide; Hg2+; Ala-Leu; gly-asp-L; D-Glucose; TRHL; gly-pro-L; Mg; H2S2O3; Gly-Leu; L-Isoleucine; BIOT; gly-glu-L; Ala-Gln; met-L-ala-L; L-Valine; gly-asn-L; Ala-His; H2O; fe3; O2; CO2.

Boundary reactions, cytosol, leaves the system: Biomass; glycogen(n-1); S-Adenosyl-4-methylthio-2-oxobutanoate.

Boundary reactions, extracellular space, enters the system: L-Lysine; Thiamin; Mn2+; Deoxyadenosine; Folate; AMP; GSH; Ca2+; 8-Amino-7-oxononanoate; Heme; Dephospho-CoA; Cl-; 1,2-Diacyl-sn-glycerol dioctadecanoyl.

Boundary reactions, extracellular space, leaves the system: 7-8-Diaminononanoate.